Pathway: Terpenoid backbone biosynthesis - Xanthomonas sp. CPBF 426
KEGG pathway xaz00900
Organism: Xanthomonas sp. CPBF 426 (Prokaryotes > Bacteria > other Gammaproteobacteria > Xanthomonas)
Derived from the reference map by orthology, which does not show that the pathway is active here.
Only part of this genome's gene assignments is listed here.
Class: Metabolism > Metabolism of terpenoids and polyketides

C5 isoprenoid biosynthesis, non-mevalonate pathway (module M00096, partly present)
1. D-Glyceraldehyde 3-phosphate + Pyruvate <=> 1-Deoxy-D-xylulose 5-phosphate. Pyruvate + D-Glyceraldehyde 3-phosphate <=> 1-Deoxy-D-xylulose 5-phosphate + CO2 (R05636, EC 2.2.1.7). Catalysed by 1-deoxy-D-xylulose-5-phosphate synthase: dxs (XSP_002451).
2. 1-Deoxy-D-xylulose 5-phosphate => 2-C-Methyl-D-erythritol 4-phosphate. Reaction R05688.
3. 2-C-Methyl-D-erythritol 4-phosphate => 4-(Cytidine 5'-diphospho)-2-C-methyl-D-erythritol. Reaction R05633.
4. 4-(Cytidine 5'-diphospho)-2-C-methyl-D-erythritol => 2-Phospho-4-(cytidine 5'-diphospho)-2-C-methyl-D-erythritol. 4-(Cytidine 5'-diphospho)-2-C-methyl-D-erythritol + ATP <=> 2-Phospho-4-(cytidine 5'-diphospho)-2-C-methyl-D-erythritol + ADP (R05634, EC 2.7.1.148). Catalysed by 4-diphosphocytidyl-2-C-methyl-D-erythritol kinase: ispE (XSP_000932).
5. 2-Phospho-4-(cytidine 5'-diphospho)-2-C-methyl-D-erythritol => 2-C-Methyl-D-erythritol 2,4-cyclodiphosphate. 2-Phospho-4-(cytidine 5'-diphospho)-2-C-methyl-D-erythritol <=> 2-C-Methyl-D-erythritol 2,4-cyclodiphosphate + CMP (R05637, EC 4.6.1.12). Catalysed by 2-C-methyl-D-erythritol 2,4-cyclodiphosphate synthase: ispF (XSP_001781).
6. 2-C-Methyl-D-erythritol 2,4-cyclodiphosphate => 1-Hydroxy-2-methyl-2-butenyl 4-diphosphate. 2-C-Methyl-D-erythritol 2,4-cyclodiphosphate + 2 Reduced ferredoxin <=> 1-Hydroxy-2-methyl-2-butenyl 4-diphosphate + H2O + 2 Oxidized ferredoxin (R08689, EC 1.17.7.1). Catalysed by (E)-4-hydroxy-3-methylbut-2-enyl-diphosphate synthase: ispG (XSP_001858). Alternatively: 1-Hydroxy-2-methyl-2-butenyl 4-diphosphate + H2O + Oxidized flavodoxin <=> 2-C-Methyl-D-erythritol 2,4-cyclodiphosphate + Reduced flavodoxin (R10859, EC 1.17.7.3). Catalysed by (E)-4-hydroxy-3-methylbut-2-enyl-diphosphate synthase: ispG.
7. 1-Hydroxy-2-methyl-2-butenyl 4-diphosphate => Isopentenyl diphosphate. 1-Hydroxy-2-methyl-2-butenyl 4-diphosphate + 2 Reduced ferredoxin + 2 H+ <=> Isopentenyl diphosphate + 2 Oxidized ferredoxin + H2O (R05884, EC 1.17.7.4). Catalysed by 4-hydroxy-3-methylbut-2-en-1-yl diphosphate reductase: ispH (XSP_001248).
8. Isopentenyl diphosphate <=> Dimethylallyl diphosphate. Reaction R01123.

C10-C20 isoprenoid biosynthesis, bacteria (module M00364, partly present)
1. Dimethylallyl diphosphate + Isopentenyl diphosphate => Geranyl diphosphate. Dimethylallyl diphosphate + Isopentenyl diphosphate <=> Diphosphate + Geranyl diphosphate (R01658, EC 2.5.1.1). Catalysed by farnesyl diphosphate synthase: XSP_002602.
2. Geranyl diphosphate + Isopentenyl diphosphate => trans,trans-Farnesyl diphosphate. Geranyl diphosphate + Isopentenyl diphosphate <=> Diphosphate + trans,trans-Farnesyl diphosphate (R02003, EC 2.5.1.10). Catalysed by farnesyl diphosphate synthase: XSP_002602.
3. trans,trans-Farnesyl diphosphate + Isopentenyl diphosphate => Geranylgeranyl diphosphate. Reaction R02061.

Further reactions
* Acetyl-CoA <=> Acetoacetyl-CoA. 2 Acetyl-CoA <=> CoA + Acetoacetyl-CoA (R00238, EC 2.3.1.9). Catalysed by acetyl-CoA C-acetyltransferase: XSP_000220.
* 1-Hydroxy-2-methyl-2-butenyl 4-diphosphate => Dimethylallyl diphosphate. Dimethylallyl diphosphate + 2 Oxidized ferredoxin + H2O <=> 1-Hydroxy-2-methyl-2-butenyl 4-diphosphate + 2 Reduced ferredoxin + 2 H+ (R08210, EC 1.17.7.4). Catalysed by 4-hydroxy-3-methylbut-2-en-1-yl diphosphate reductase: ispH.
* trans,trans-Farnesyl diphosphate => di-trans,poly-cis-Undecaprenyl diphosphate. trans,trans-Farnesyl diphosphate + 8 Isopentenyl diphosphate <=> di-trans,poly-cis-Undecaprenyl diphosphate + 8 Diphosphate (R06447, EC 2.5.1.31). Catalysed by undecaprenyl diphosphate synthase: uppS (XSP_001453).
* trans,trans-Farnesyl diphosphate => all-trans-Octaprenyl diphosphate. trans,trans-Farnesyl diphosphate + 5 Isopentenyl diphosphate <=> all-trans-Octaprenyl diphosphate + 5 Diphosphate (R09248, EC 2.5.1.90). Catalysed by octaprenyl-diphosphate synthase: XSP_002717.
